MegaModel for ASV00239 from 2 GCFs (ModelSEED/ProjectNotebooks): Glycine, serine, alanine, and threonine metabolism
Organism: an organism or community that the file does not name
3 reactions and 7 genes.
The model file names no subsystems; reactions are grouped by the subsystem or pathway that their identifiers have in BiGG, VMH, KEGG or MetaCyc, so a group may be only a fragment of its pathway.

1. aspartate kinase, irreversible (ASPKi)
   L-aspartate + ATP → 4-Phospho-L-aspartate + ADP  (cytosol)
   Genes: ADH66_RS10260 or ADH66_RS06385

2. homoserine dehydrogenase (NADH) (HSDx), EC 1.1.1.3
   L-homoserine + NAD+ ⇌ L-Aspartate 4-semialdehyde + H+ + NADH  (cytosol)
   Genes: ADH66_RS06375

3. 3-Phospho-D-glycerateNAD+ 2-oxidoreductase (PGCDr), EC 1.1.1.95
   3-Phospho-D-glycerate + NAD+ ⇌ 3-phosphonatooxypyruvate(3-) + H+ + NADH  (cytosol)
   Genes: ADH66_RS14150 or ADH66_RS08205 or ADH66_RS08200 or ADH66_RS01530

Genes: ADH66_RS10260, ADH66_RS06385, ADH66_RS06375, ADH66_RS14150, ADH66_RS08205, ADH66_RS08200, ADH66_RS01530